Path2Models BMID000000140977: Atrazine degradation
Organism: Mycobacterium avium (strain 104)
1 reaction and 1 gene.
The model assigns no subsystems; reactions are grouped by the KEGG pathway of their KEGG reaction, so a group may be only a fragment of its pathway. Arrows are two-way because the pipeline did not curate directions.

1. urea-1-carboxylate amidohydrolase, EC 3.5.1.54
   3 H(+) + urea-1-carboxylate + H2O <-> 2 CO(2) + 2 NH4(+)  (intracellular)
   Genes: MetaCyc_GH3Y_4896_MONOMER